SRR9275132.asm1 (Gibbons-Lab/2021_microbiome_course_data): Inorganic Ion Transport and Metabolism
Organism: an organism or community that the file does not name
53 reactions and 72 genes.
The model file names no subsystems; reactions are grouped by the subsystem or pathway that their identifiers have in BiGG, VMH, KEGG or MetaCyc, so a group may be only a fragment of its pathway.

- Calcium [cytosol] + Sodium [periplasm] <=> Calcium [periplasm] + Sodium [cytosol]. Calcium / sodium antiporter (1:1), encoded by k141_238_53.
- 2 Chloride [cytosol] + H+ [periplasm] => 2 Chloride [periplasm] + H+ [cytosol]. Chloride transport out via proton antiport (2:1) (periplasm), encoded by k141_815_2 or k141_89_77.
- ATP [cytosol] + Copper [cytosol] + H2O [cytosol] => ADP [cytosol] + Copper [periplasm] + H+ [cytosol] + Phosphate [cytosol]. Copper (Cu+2) ABC transporter (periplasm) (EC 3.6.3.4), encoded by k141_199_68 or k141_896_1.
- ATP [cytosol] + Fe(III)dicitrate [periplasm] + H2O [cytosol] => ADP [cytosol] + 2 Citrate [cytosol] + Iron (Fe3+) [cytosol] + H+ [cytosol] + Phosphate [cytosol]. Iron transport from ferric-dicitrate via ABC system (periplasm), encoded by k141_325_1 or (k141_1027_7 and k141_325_2) or (k141_1027_6 and k141_1027_7 and k141_325_2).
- ATP [cytosol] + Iron (Fe3+) [periplasm] + H2O [cytosol] => ADP [cytosol] + Iron (Fe3+) [cytosol] + H+ [cytosol] + Phosphate [cytosol]. Iron (III) transport via ABC system (periplasm to cytoplasm) (EC 3.6.3.30), encoded by k141_342_165 or (k141_1013_9 and k141_283_1) or (k141_1013_9 and k141_381_5 and k141_584_2).
- ATP [cytosol] + Fe-enterobactin [periplasm] + H2O [cytosol] => ADP [cytosol] + Fe-enterobactin [cytosol] + H+ [cytosol] + Phosphate [cytosol]. Fe-enterobactin transport via ABC system (periplasm) (EC 3.6.3.34), encoded by (k141_1027_7 and k141_284_39) or (k141_1027_6 and k141_1027_7 and k141_284_39).
- Flavin adenine dinucleotide reduced + 2 Fe-enterobactin => 2 Enterochelin + Flavin adenine dinucleotide oxidized + 2 Fe2+ + 2 H+ in the cytosol. Fe-enterobactin reduction (Fe(III)-unloading), no gene assigned.
- Fe2+ [cytosol] + H+ [periplasm] => Fe2+ [periplasm] + H+ [cytosol]. Iron (Fe+2) transport out via proton antiport (periplasm), encoded by k141_386_211.
- ATP [cytosol] + Fe2+ [periplasm] + H2O [cytosol] => ADP [cytosol] + Fe2+ [cytosol] + H+ [cytosol] + Phosphate [cytosol]. Iron (II) transport via ABC system (periplasm), encoded by k141_464_73 or k141_889_1.
- Fe2+ [periplasm] + H+ [periplasm] => Fe2+ [cytosol] + H+ [cytosol]. Iron (II) transport in via proton symport (periplasm), encoded by k141_680_124.
- Enterochelin [periplasm] + H+ [periplasm] => Enterochelin [extracellular space] + H+ [cytosol]. Enterochelin transport (secretion periplasm), no gene assigned.
- ATP [cytosol] + H2O [cytosol] + Mercury charged 2 [cytosol] => ADP [cytosol] + H+ [cytosol] + Mercury charged 2 [periplasm] + Phosphate [cytosol]. Mercury (Hg+2) ABC transporter (periplasm), encoded by k141_896_1.
- H+ [periplasm] + Mercury charged 2 [cytosol] => H+ [cytosol] + Mercury charged 2 [periplasm]. Mercury (Hg+2) transport out via proton antiport (periplasm), encoded by k141_386_211.
- Magnesium [periplasm] => Magnesium [cytosol]. Magnesium (+2) transport in via diffusion, encoded by k141_440_1 or k141_680_85.
- ATP [cytosol] + H2O [cytosol] + Magnesium [periplasm] => ADP [cytosol] + H+ [cytosol] + Magnesium [cytosol] + Phosphate [cytosol]. Magnesium (Mg+2) ABC transporter (ubtake, periplasm) (EC 3.6.3.2), encoded by k141_238_124 or (k141_127_22 and k141_847_249).
- ATP [cytosol] + H2O [cytosol] + Molybdate [periplasm] => ADP [cytosol] + H+ [cytosol] + Molybdate [cytosol] + Phosphate [cytosol]. Molybdate transport via ABC system (periplasm) (EC 3.6.3.29), encoded by k141_5_2 or k141_5_3 or (k141_1013_9 and k141_5_2) or (k141_283_3 and k141_667_14) or (k141_5_2 and k141_5_3) or (k141_5_1 and k141_5_2 and k141_5_3).
- 2 H+ [periplasm] + Sodium [cytosol] => 2 H+ [cytosol] + Sodium [periplasm]. Sodium proton antiporter (H:NA is 2) (periplasm), encoded by k141_342_119.
- H+ [periplasm] + Sodium [cytosol] => H+ [cytosol] + Sodium [periplasm]. Sodium transport out via proton antiport (cytoplasm to periplasm), encoded by k141_381_1 or k141_606_58 or k141_912_2 or k141_919_90.
- Ammonium [periplasm] <=> Ammonium [cytosol]. Ammonia reversible transport (periplasm), encoded by k141_120_1 or k141_342_12 (can also be spontaneous).
- O2 [periplasm] <=> O2 [cytosol]. O2 transport via diffusion (periplasm), spontaneous (no gene).
- H+ [periplasm] + Phosphate [periplasm] => H+ [cytosol] + Phosphate [cytosol]. Phosphate reversible transport via symport (periplasm), encoded by k141_680_90.
- Phosphate [cytosol] => Phosphate [periplasm]. Phosphate export via facillated diffusion (periplasm), encoded by k141_518_8.
- ATP [cytosol] + H2O [cytosol] + Phosphate [periplasm] => ADP [cytosol] + H+ [cytosol] + 2 Phosphate [cytosol]. Phosphate transport via ABC system (uptake, periplasm) (EC 3.6.3.27), encoded by k141_342_74 and k141_342_75 and k141_342_76.
- ATP [cytosol] + H2O [cytosol] + Salmochelin-S4-Fe-III [periplasm] => ADP [cytosol] + H+ [cytosol] + Phosphate [cytosol] + Salmochelin-S4-Fe-III [cytosol]. Salmochelin S4 Fe III transport via ABC system periplasm, encoded by (k141_1027_7 and k141_284_39) or (k141_1027_6 and k141_1027_7 and k141_284_39).
- Flavin adenine dinucleotide reduced + 2 Salmochelin-S4-Fe-III => Flavin adenine dinucleotide oxidized + 2 Fe2+ + 4 H+ + 2 Salmochelin-S4 in the cytosol. Salmochelin S4 Fe III reduction Fe III unloading, no gene assigned.
- H+ [periplasm] + Salmochelin-S4 [periplasm] => H+ [cytosol] + Salmochelin-S4 [extracellular space]. Salmochelin S4 transport secretion periplasm, no gene assigned.
- Selenite [extracellular space] <=> Selenite [cytosol]. Selenite transport via diffusion, cytosol, no gene assigned.
- 2 H+ [periplasm] + Selenate [periplasm] => 2 H+ [cytosol] + Selenate [cytosol]. Selenate transport via proton symport (periplasm), encoded by k141_1013_9 and k141_5_2.
- Menaquinol 8 + Selenate => H2O + Menaquinone 8 + Selenite in the cytosol. Selenate reductase, encoded by k141_208_2 or (k141_208_1 and k141_208_2) or (k141_208_1 and k141_951_7).
- H+ [periplasm] + Sulfate [periplasm] => H+ [cytosol] + Sulfate [cytosol]. Sulfate transport in via proton symport (periplasm to cytoplasm), encoded by k141_143_1.
- ATP [cytosol] + H2O [cytosol] + Sulfate [periplasm] => ADP [cytosol] + H+ [cytosol] + Phosphate [cytosol] + Sulfate [cytosol]. Sulfate transport via ABC system (periplasm) (EC 3.6.3.25), encoded by k141_283_3 or (k141_1013_9 and k141_5_2) or (k141_283_3 and k141_667_14) or (k141_5_2 and k141_5_3).
- ATP [cytosol] + H2O [cytosol] + Thiosulfate [periplasm] => ADP [cytosol] + H+ [cytosol] + Phosphate [cytosol] + Thiosulfate [cytosol]. Thiosulfate transport via ABC system (periplasm) (EC 3.6.3.25), encoded by k141_283_3 or (k141_1013_9 and k141_5_2) or (k141_283_3 and k141_667_14) or (k141_5_2 and k141_5_3).
- ATP [cytosol] + Cadmium [cytosol] + H2O [cytosol] => ADP [cytosol] + Cadmium [periplasm] + H+ [cytosol] + Phosphate [cytosol]. Cadmium (Cd+2) ABC transporter (periplasm) (EC 3.6.3.3, 3.6.3.46), encoded by k141_896_1.
- Cadmium [periplasm] => Cadmium [cytosol]. Cadmium (+2) transport in via permease (no H+), no gene assigned.
- Cadmium [cytosol] + H+ [periplasm] => Cadmium [periplasm] + H+ [cytosol]. Cadmium (Cd+2) transport out via proton antiport (periplasm), encoded by k141_211_1 or k141_386_211.
- ATP [cytosol] + Co2+ [cytosol] + H2O [cytosol] => ADP [cytosol] + Co2+ [periplasm] + H+ [cytosol] + Phosphate [cytosol]. Cobalt (Co+2) ABC transporter (periplasm), encoded by k141_896_1 or (k141_386_286 and k141_689_2 and k141_689_5 and k141_934_6).
- Co2+ [periplasm] => Co2+ [cytosol]. Cobalt transport in via permease (no H+), encoded by k141_680_85.
- Co2+ [cytosol] + H+ [periplasm] => Co2+ [periplasm] + H+ [cytosol]. Cobalt (Co+2) transport out via proton antiport (periplasm), encoded by k141_211_1 or k141_386_211.
- ATP [cytosol] + Co2+ [periplasm] + H2O [cytosol] => ADP [cytosol] + Co2+ [cytosol] + H+ [cytosol] + Phosphate [cytosol]. Cobalt II transport via ABC system periplasm I, encoded by k141_909_2 or (k141_386_286 and k141_689_2 and k141_689_5 and k141_934_6).
- ATP [cytosol] + H2O [cytosol] + Potassium [periplasm] => ADP [cytosol] + H+ [cytosol] + Potassium [cytosol] + Phosphate [cytosol]. Potassium ABC transporter (periplasm) (EC 3.6.3.10, 3.6.3.12), encoded by (k141_127_38 and k141_127_39) or (k141_127_37 and k141_127_38 and k141_127_39) or (k141_127_24 and k141_127_37 and k141_127_38 and k141_127_39).
- H+ [periplasm] + Potassium [cytosol] => H+ [cytosol] + Potassium [periplasm]. Potassium transport out via proton antiport (periplasm), encoded by k141_381_1 or k141_606_58 or k141_680_125 or k141_725_2 or k141_847_85.
- H+ [periplasm] + Potassium [periplasm] => H+ [cytosol] + Potassium [cytosol]. Potassium transport in via proton symport (periplasm), encoded by k141_310_43 or k141_554_138 or k141_70_2 or (k141_606_9 and k141_70_2).
- H+ [periplasm] + Manganese [cytosol] => H+ [cytosol] + Manganese [periplasm]. Manganese (Mn+2) transport out via proton antiport (periplasm), encoded by k141_211_1 or k141_386_211.
- ATP [cytosol] + H2O [cytosol] + Manganese [periplasm] => ADP [cytosol] + H+ [cytosol] + Manganese [cytosol] + Phosphate [cytosol]. Manganese Mn2 transport via ABC system periplasm (EC 3.6.3.35), encoded by k141_1027_7 or k141_254_1 or k141_386_226 or k141_995_1.
- ATP [cytosol] + H2O [cytosol] + Nickel [cytosol] => ADP [cytosol] + H+ [cytosol] + Nickel [periplasm] + Phosphate [cytosol]. Nickle (Ni+2) ABC transporter (periplasm) (EC 3.6.3.24), encoded by k141_522_4 or k141_896_1.
- Nickel [periplasm] => Nickel [cytosol]. Nickel (+2) transport in via permease (no H+), encoded by k141_680_85.
- H+ [periplasm] + Nickel [cytosol] => H+ [cytosol] + Nickel [periplasm]. Nickle (Ni+2) transport out via proton antiport (periplasm), encoded by k141_211_1 or k141_386_211.
- ATP [cytosol] + H2O [cytosol] + Nickel [periplasm] => ADP [cytosol] + H+ [cytosol] + Nickel [cytosol] + Phosphate [cytosol]. Nickel transport via ABC system (uptake, periplasm) (EC 3.6.3.24), encoded by k141_689_5 or (k141_148_42 and k141_296_2) or (k141_381_5 and k141_623_2) or (k141_522_4 and k141_623_2) or (k141_386_286 and k141_689_2 and k141_689_5 and k141_934_6).
- H+ [periplasm] + Nitrite [periplasm] => H+ [cytosol] + Nitrite [cytosol]. Nitrite transport in via proton symport, reversible (periplasm), encoded by k141_435_2.
- Nitrite [cytosol] + Nitrate [periplasm] => Nitrite [periplasm] + Nitrate [cytosol]. Nitrate transport in via nitrite antiport (periplasm), encoded by k141_435_2.
- ATP [cytosol] + H2O [cytosol] + Zinc [cytosol] => ADP [cytosol] + H+ [cytosol] + Phosphate [cytosol] + Zinc [periplasm]. Zinc (Zn+2) ABC transporter, efflux (periplasm) (EC 3.6.3.5), encoded by k141_823_20 or k141_896_1.
- ATP [cytosol] + H2O [cytosol] + Zinc [periplasm] => ADP [cytosol] + H+ [cytosol] + Phosphate [cytosol] + Zinc [cytosol]. Zinc (Zn+2) transport via ABC system (periplasm) (EC 3.6.3.5), encoded by k141_254_1 or k141_386_226 or k141_847_217 or (k141_386_226 and k141_847_217).
- H+ [periplasm] + Zinc [cytosol] => H+ [cytosol] + Zinc [periplasm]. Zinc (Zn+2) transport out via proton antiport (periplasm), encoded by k141_211_1 or k141_386_211.

Genes: k141_238_53, k141_896_1, k141_211_1, k141_386_211, k141_815_2, k141_89_77, k141_386_286, k141_689_2, k141_689_5, k141_934_6, k141_680_85, k141_199_68, k141_909_2, k141_464_73, k141_889_1, k141_680_124, k141_325_1, k141_1027_7, k141_325_2, k141_1027_6, k141_342_165, k141_1013_9, k141_283_1, k141_381_5, k141_584_2, k141_284_39, k141_127_38, k141_127_39, k141_127_37, k141_127_24, k141_310_43, k141_554_138, k141_70_2, k141_606_9, k141_381_1, k141_606_58, k141_680_125, k141_725_2, k141_847_85, k141_440_1, k141_238_124, k141_127_22, k141_847_249, k141_254_1, k141_386_226, k141_995_1, k141_5_2, k141_5_3, k141_283_3, k141_667_14, k141_5_1, k141_342_119, k141_912_2, k141_919_90, k141_120_1, k141_342_12, k141_522_4, k141_148_42, k141_296_2, k141_623_2, k141_435_2, k141_680_90, k141_518_8, k141_342_74, k141_342_75, k141_342_76, k141_208_2, k141_208_1, k141_951_7, k141_143_1, k141_823_20, k141_847_217